Cardiolipin Biosynthesis CL(22:5(7Z,10Z,13Z,16Z,19Z)/16:1(9Z)/18:2(9Z,12Z)/16:0) (SMP0236993)

Organism: Homo sapiens
Category: Metabolite Pathway / Metabolic

Description:
Cardiolipin (CL) is an important component of the inner mitochondrial membrane where it constitutes about 20% of the total lipid composition. It is essential for the optimal function of numerous enzymes that are involved in mitochondrial energy metabolism (Wikipedia). Cardiolipin biosynthesis occurs mainly in the mitochondria, but there also exists an alternative synthesis route for CDP-diacylglycerol that takes place in the endoplasmic reticulum. This second route may supplement this pathway. All membrane-localized enzymes are coloured dark green in the image. First, dihydroxyacetone phosphate (or glycerone phosphate) from glycolysis is used by the cytosolic enzyme glycerol-3-phosphate dehydrogenase [NAD(+)] to synthesize sn-glycerol 3-phosphate. Second, the mitochondrial outer membrane enzyme glycerol-3-phosphate acyltransferase esterifies an acyl-group to the sn-1 position of sn-glycerol 3-phosphate to form 1-acyl-sn-glycerol 3-phosphate (lysophosphatidic acid or LPA). Third, the enzyme 1-acyl-sn-glycerol-3-phosphate acyltransferase converts LPA into phosphatidic acid (PA or 1,2-diacyl-sn-glycerol 3-phosphate) by esterifying an acyl-group to the sn-2 position of the glycerol backbone. PA is then transferred to the inner mitochondrial membrane to continue cardiolipin synthesis. Fourth, magnesium-dependent phosphatidate cytidylyltransferase catalyzes the conversion of PA into CDP-diacylglycerol. Fifth, CDP-diacylglycerol--glycerol-3-phosphate 3-phosphatidyltransferase synthesizes phosphatidylglycerophosphate (PGP). Sixth, phosphatidylglycerophosphatase and protein-tyrosine phosphatase dephosphorylates PGP to form phosphatidylglycerol (PG). Last, cardiolipin synthase catalyzes the synthesis of cardiolipin by transferring a phosphatidyl group from a second CDP-diacylglycerol to PG. It requires a divalent metal cation cofactor.

Reactions among these elements:
1. Dihydroxyacetone phosphate + NADH => Glycerol 3-phosphate + NAD; catalysed by Glycerol-3-phosphate dehydrogenase [NAD(+)], cytoplasmic (GPD1)
2. Clupanodonoyl-CoA + Glycerol 3-phosphate => Coenzyme A + LysoPA(22:5(7Z,10Z,13Z,16Z,19Z)/0:0); catalysed by Glycerol-3-phosphate acyltransferase (GPAM)
3. LysoPA(22:5(7Z,10Z,13Z,16Z,19Z)/0:0) + Palmitoleyl-CoA => PA(22:5(7Z,10Z,13Z,16Z,19Z)/16:1(9Z)) + Coenzyme A; catalysed by 1-Acyl-sn-glycerol-3-phosphate acyltransferase epsilon (AGPAT5)
4. Cytidine triphosphate + PA(22:5(7Z,10Z,13Z,16Z,19Z)/16:1(9Z)) => Pyrophosphate + CDP-DG(22:5(7Z,10Z,13Z,16Z,19Z)/16:1(9Z)); catalysed by Phosphatidate cytidylyltransferase 2 (CDS2)
5. CDP-DG(22:5(7Z,10Z,13Z,16Z,19Z)/16:1(9Z)) + Glycerol 3-phosphate => PGP(22:5(7Z,10Z,13Z,16Z,19Z)/16:1(9Z)) + Cytidine monophosphate; catalysed by CDP-diacylglycerol--glycerol-3-phosphate 3-phosphatidyltransferase, mitochondrial (PGS1)

Proteins:
Glycerol-3-phosphate dehydrogenase [NAD(+)], cytoplasmic (GPD1, P21695); 1-Acyl-sn-glycerol-3-phosphate acyltransferase epsilon (AGPAT5, Q9NUQ2); Phosphatidate cytidylyltransferase 2 (CDS2, O95674); CDP-diacylglycerol--glycerol-3-phosphate 3-phosphatidyltransferase, mitochondrial (PGS1, Q32NB8); Phosphatidylglycerophosphatase and protein-tyrosine phosphatase 1 (PTPMT1, Q8WUK0); Cardiolipin synthase (CRLS1, Q9UJA2); Glycerol-3-phosphate acyltransferase

Genes in the diagram:
GPAM

Metabolites:
CDP-DG(18:2(9Z,12Z)/16:0); CDP-DG(22:5(7Z,10Z,13Z,16Z,19Z)/16:1(9Z)); Clupanodonoyl-CoA; Coenzyme A; Cytidine monophosphate; Cytidine triphosphate; Dihydroxyacetone phosphate; Glycerol 3-phosphate; Hydrogen Ion; LysoPA(22:5(7Z,10Z,13Z,16Z,19Z)/0:0); NAD; NADH; PA(22:5(7Z,10Z,13Z,16Z,19Z)/16:1(9Z)); Palmitoleyl-CoA; PG(16:0/16:0); PGP(22:5(7Z,10Z,13Z,16Z,19Z)/16:1(9Z)); Phosphate; Pyrophosphate; Water

References:
PMID 16678169, PMID 21173190, PMID 22409430, PMID 18238778, PMID 24549054, PMID 7772607, PMID 14702039, PMID 17974005